One subsystem of iCZ843_M_2 (abzuniga22/gem3), a genome-scale metabolic model of an organism or community that the file does not name: 7 reactions and 11 genes.
The model file names no subsystems; reactions are grouped by the subsystem or pathway that their identifiers have in BiGG, VMH, KEGG or MetaCyc, so a group may be only a fragment of its pathway.

- 2-(alpha-Hydroxyethyl)thiamine diphosphate + Pyruvate → (S)-2-Acetolactate + Thiamine diphosphate in the chloroplast. 2-Acetolactate pyruvate-lyase (carboxylating), chloroplast (EC 2.2.1.6), encoded by (maker_Scaffold_65-augustus-gene-0.278 and maker_Scaffold_2223-augustus-gene-0.15) or (maker_Scaffold_65-augustus-gene-0.278 and maker_Scaffold_93-snap-gene-0.57) or (maker_Scaffold_65-augustus-gene-0.278 and snap_masked_Scaffold_2223-abinit-gene-0.12).
- 2-(alpha-Hydroxyethyl)thiamine diphosphate + Pyruvate → (S)-2-Acetolactate + Thiamine diphosphate in the mitochondrion. 2-Acetolactate pyruvate-lyase (carboxylating), mitochondria (EC 2.2.1.6), encoded by (maker_Scaffold_65-augustus-gene-0.278 and maker_Scaffold_2223-augustus-gene-0.15) or (maker_Scaffold_65-augustus-gene-0.278 and maker_Scaffold_93-snap-gene-0.57) or (maker_Scaffold_65-augustus-gene-0.278 and snap_masked_Scaffold_2223-abinit-gene-0.12).
- Butanal + CoA + NAD+ → Butanoyl-CoA + H+ + NADH in the chloroplast. butanal:NAD+ oxidoreductase (CoA-acylating), chloroplast (EC 1.2.1.10, 1.2.1.57, 1.2.1.87), no gene assigned.
- Butanal + H+ + NADH → 1-Butanol + NAD+ in the cytoplasm. butanol synthase (EC 1.1.1, 1.1.1.-), encoded by maker_Scaffold_249-augustus-gene-0.59.
- (R)-3-Hydroxybutanoate + NAD+ ⇌ Acetoacetate + H+ + NADH in the glyoxysome. 3-Hydroxybutanoate:NAD+ oxidoreductase, glyoxysome (EC 1.1.1.30), encoded by maker_Scaffold_363-augustus-gene-0.155 or maker_Scaffold_1122-snap-gene-0.30 or maker_Scaffold_102-augustus-gene-0.32.
- H2O + NAD+ + Succinic semialdehyde → 2 H+ + NADH + Succinate in the chloroplast. succinate-semialdehyde:NAD+ oxidoreductase, chloroplast (EC 1.2.1.16, 1.2.1.24), encoded by genemark_Scaffold_1526-abinit-gene-0.21.
- H+ + Bicarbonate ⇌ CO2 + H2O in the cytoplasm. carbonic anhydrase (EC 4.2.1.1), encoded by (maker_Scaffold_768-snap-gene-0.31) or (maker_Scaffold_418-augustus-gene-0.13).

Subsystem: Butanoate metabolism